Beta-alanine metabolism in Staphylococcus epidermidis BCM HMP0060
Subsystem of AGORA2 Staphylococcus epidermidis BCM HMP0060, a genome-scale metabolic model of Staphylococcus epidermidis BCM HMP0060, version 2.01. It holds 9 reactions and 16 genes.

- 4-Aminobutanal + H2O + NAD+ -> 4-Aminobutanoate + 2 H+ + NADH in the cytosol. Aminobutyraldehyde Dehydrogenase (EC 1.2.1.-, 1.2.1.19, 1.2.1.3), encoded by (HMPREF0789_RS00850 or HMPREF0789_RS01435 or EQW00_RS02325 or EQW00_RS04705 or aldA or EQW00_RS04095) or (HMPREF0789_RS03670 or WP_002439689.1).
- 4-Aminobutanal + H2O + NADP+ <-> 4-Aminobutanoate + 2 H+ + NADPH in the cytosol. 4-Aminobutyraldehyde:nad[c]+ oxidoreductase (EC 1.2.1.3), encoded by HMPREF0789_RS00850 or HMPREF0789_RS01435 or EQW00_RS04705 or EQW00_RS02325 or aldA or EQW00_RS04095.
- L-aspartate + H+ -> beta-alanine + CO2 in the cytosol. Aspartate 1-Decarboxylase (EC 4.1.1.11, 4.1.1.15), encoded by 525374.3.371.peg.
- beta-alanine + Pyruvate <-> L-alanine + 3-oxopropanoate in the cytosol. B-alanine-pyruvate aminotransferase (EC 2.6.1.18), encoded by dat.
- Anserine + H2O <-> 3-Methylhistidine + beta-alanine in the cytosol. beta-Alanyl-N(pai)-methyl-L-histidine hydrolase, encoded by EQW00_RS06610.
- beta-Alanopine + H2O + NAD+ <-> beta-alanine + H+ + NADH + Pyruvate in the cytosol. N-(D-1-carboxyethyl)-beta-alanine:NAD+ oxidoreductase(beta-alanine-forming), encoded by HMPREF0789_RS03500.
- H2O + N-Acetyl-beta-alanine <-> Acetate + beta-alanine in the cytosol. N-Acetyl-beta-alanine amidohydrolase, encoded by HMPREF0789_RS06960 or nagA.
- beta-Alanyl-CoA <-> H+ + Ammonium + acryloyl-CoA(4-) in the cytosol. beta-Alanyl-CoA cmmonia-lyase, encoded by argH or HMPREF0789_RS06015.
- beta-Aminopropion aldehyde + H2O + NAD+ -> beta-alanine + 2 H+ + NADH in the cytosol. Beta-Aminopropion Aldehyde:NAD+ Oxidoreductase, encoded by aldA or EQW00_RS04095 or EQW00_RS04705 or EQW00_RS02325 or HMPREF0789_RS00850 or HMPREF0789_RS01435.